Glycine, serine and threonine metabolism in [Eubacterium] sp. CAG:251 / [Clostridium] sp. A254.MGS-251 (metagenomic species pangenome msp_0277)
Subsystem of Gut microbiome atlas model msp_0277, a genome-scale metabolic model of [Eubacterium] sp. CAG:251 / [Clostridium] sp. A254.MGS-251 (metagenomic species pangenome msp_0277). It holds 13 reactions.
The model file names no subsystems; reactions are grouped by the subsystem or pathway that their identifiers have in BiGG, VMH, KEGG or MetaCyc, so a group may be only a fragment of its pathway.

reaction | equation | compartment | EC | gene rule | PMID
rxn00275: Glycine:2-oxoglutarate aminotransferase | 2-Oxoglutarate + Glycine <-> L-Glutamate + Glyoxalate | cytosol | 2.6.1.4 | - | -
rxn02914: 3-Phosphoserine:2-oxoglutarate aminotransferase | 2-Oxoglutarate + phosphoserine <-> L-Glutamate + 3-Phosphonooxypyruvate | cytosol | 2.6.1.52 | - | -
rxn01101: 3-Phospho-D-glycerate:NAD+ 2-oxidoreductase | NADH + H+ + 3-Phosphonooxypyruvate -> NAD + 3-Phosphoglycerate | cytosol | 1.1.1.95 | - | -
rxn00337: ATP:L-aspartate 4-phosphotransferase | ATP + L-Aspartate + H+ <-> ADP + 4-Phospho-L-aspartate | cytosol | 2.7.2.4 | - | -
rxn01643: L-Aspartate-4-semialdehyde:NADP+ oxidoreductase (phosphorylating) | NADP + Phosphate + L-Aspartate4-semialdehyde <-> NADPH + 4-Phospho-L-aspartate | cytosol | 1.2.1.11 | - | -
rxn00420: L-O-Phosphoserine phosphohydrolase | H2O + phosphoserine -> Phosphate + L-Serine + H+ | cytosol | 3.1.3.3 | - | -
rxn00165: L-serine ammonia-lyase | L-Serine -> NH3 + Pyruvate | cytosol | 4.2.1.13, 4.3.1.15, 4.3.1.17, 4.3.1.19 | - | -
rxn00692: 5,10-Methylenetetrahydrofolate:glycine hydroxymethyltransferase | H2O + Glycine + 5-10-Methylenetetrahydrofolate <-> L-Serine + Tetrahydrofolate | cytosol | 2.1.2.1 | - | -
rxn01964: L-Serine hydro-lyase (adding indoleglycerol-phosphate) | L-Serine + Indoleglycerol phosphate -> H2O + L-Tryptophan + Glyceraldehyde3-phosphate | cytosol | 4.2.1.20 | - | -
rxn06044: CDPdiacylglycerol:L-serine 3-O-phosphatidyltransferase | L-Serine + CDP-diacylglycerol -> CMP + H+ + ps_BS | cytosol | 2.7.8.8 | - | -
rxn00742: L-Cystathionine Lysteine-lyase (deaminating) | H2O + Cystathionine <-> NH3 + L-Cysteine + 2-Oxobutyrate | cytosol | 4.4.1.1 | - | -
rxn01069: O-Phospho-L-homoserine phospho-lyase (adding water) | H2O + O-Phospho-L-homoserine -> Phosphate + H+ + L-Threonine | cytosol | 4.2.3.1, 4.2.99.2 | - | -
rxn00737: L-threonine ammonia-lyase | L-Threonine -> NH3 + 2-Oxobutyrate | cytosol | 4.3.1.19 | - | -